AGORA2 Klebsiella pneumoniae subsp pneumoniae KPNIH23: Pyruvate metabolism
Organism: Klebsiella pneumoniae subsp pneumoniae KPNIH23
37 reactions and 88 genes.
Reactions are grouped by the subsystem they have in other AGORA2 strains.

1. S-(2-Hydroxyacyl)glutathione hydrolase
   H2O + S-(2-Hydroxyacyl)glutathione ⇌ 2-Hydroxy carboxylate + Reduced glutathione  (cytoplasm)
   Genes: WP_002916589.1

2. Lactoylglutathione Lyase, EC 4.4.1.5
   Reduced glutathione + methylglyoxal → (R)-S-lactoylglutathionate(1-)  (cytoplasm)
   Genes: WP_002907764.1 or KPNIH23_RS18875

3. Hydroxyacylglutathione Hydrolase, EC 3.1.2.6
   H2O + (R)-S-lactoylglutathionate(1-) → Reduced glutathione + H+ + D-lactate  (cytoplasm)
   Genes: WP_004152035.1 or KPNIH23_RS18110 or WP_002916589.1

4. D-Lactate dehydrogenase irreversible, EC 1.1.2.4, 1.1.2.5
   2 Ferricytochrome c + D-lactate → 2 Ferrocytochrome C + 2 H+ + Pyruvate  (cytoplasm)
   Genes: KPNIH23_RS26960 or WP_002912827.1 or KPNIH23_RS12065

5. 2-aceto-2-hydroxybutanoate synthase, EC 2.2.1.6
   2-Oxobutanoate + H+ + Pyruvate → (S)-2-Aceto-2-hydroxybutanoate + CO2  (cytoplasm)
   Genes: WP_002915043.1 or WP_004151180.1

6. acetylenedicarboxylate carboxy-lyase (pyruvate-forming)
   Acetylenedicarboxylate + H2O + H+ ⇌ CO2 + Pyruvate  (cytoplasm)
   Genes: WP_002915869.1

7. 4-hydroxy-2-oxohexanoate pyruvate-lyase (propanal-forming)
   Propanal + Pyruvate ⇌ 4-Hydroxy-2-oxohexanoate  (cytoplasm)
   Genes: KPNIH23_RS24725 or WP_004151836.1

8. D-Lactate Dehydrogenase, EC 1.1.1.28
   D-lactate + NAD+ ⇌ H+ + NADH + Pyruvate  (cytoplasm)
   Genes: KPNIH23_RS12065 or KPNIH23_RS26960 or WP_002912827.1 or KPNIH23_RS12065 or WP_002912827.1 or KPNIH23_RS26960

9. pyruvate formate lyase, EC 2.3.1.54
   CoA + Pyruvate → Acetyl-CoA + Formate  (cytoplasm)
   Genes: KPNIH23_RS20805 or KPNIH23_RS08670 or KPNIH23_RS22530 or KPNIH23_RS10405 or KPNIH23_RS22535 or KPNIH23_RS10410

10. acetaldehyde dehydrogenase (acetylating), EC 1.2.1.10
   Acetaldehyde + CoA + NAD+ ⇌ Acetyl-CoA + H+ + NADH  (cytoplasm)
   Genes: KPNIH23_RS25135 or KPNIH23_RS07450 or WP_002908597.1

11. Acetyl-CoA:carbon-dioxide ligase (ADP-forming), EC 6.4.1.2
   Acetyl-CoA + Carboxybiotin-carboxyl-carrier protein → Holocarboxylase (biotin covalent bound to Lys residue of apoC) + Malonyl-CoA  (cytoplasm)
   Genes: KPNIH23_RS27610 and KPNIH23_RS05505

12. Pyruvate-flavodoxin oxidoreductase (EC 1.2.7.-), EC 1.2.7.1
   Acetyl-CoA + CO2 + Reduced ferredoxin ⇌ CoA + Oxidized ferredoxin + H+ + Pyruvate  (cytoplasm)
   Genes: KPNIH23_RS12080

13. pyruvate oxidase, EC 1.2.2.2
   H2O + Pyruvate + Ubiquinone-8 → Acetate + CO2 + Ubiquinol-8  (cytoplasm)
   Genes: KPNIH23_RS22665

14. acetate kinase, EC 2.7.2.1
   Acetate + ATP ⇌ Acetyl phosphate + ADP  (cytoplasm)
   Genes: KPNIH23_RS08675 or KPNIH23_RS27515 or WP_002913195.1 or WP_002915859.1 or KPNIH23_RS08675

15. acylphosphatase (2), EC 3.6.1.7
   Acetyl phosphate + H2O → Acetate + H+ + phosphate  (cytoplasm)
   Genes: KPNIH23_RS20250

16. phosphotransacetylase, EC 2.3.1.8
   Acetyl-CoA + phosphate ⇌ Acetyl phosphate + CoA  (cytoplasm)
   Genes: WP_002913196.1 or KPNIH23_RS27520 or WP_002913722.1

17. pyruvate decarboxylase, EC 4.1.1.1
   H+ + Pyruvate → Acetaldehyde + CO2  (cytoplasm)
   Genes: KPNIH23_RS15030 or KPNIH23_RS15030

18. pyruvate oxidase, EC 1.2.3.3
   H+ + O2 + phosphate + Pyruvate → Acetyl phosphate + CO2 + Hydrogen peroxide  (cytoplasm)
   Genes: WP_002896406.1

19. Formate-hydrogen lyase, EC 1.2.1.2, 1.12.1.2
   Formate + H+ → CO2 + Hydrogen  (cytoplasm)

20. D-lactate dehydrogenase, EC 1.1.2.4
   D-lactate + Ubiquinone-8 → Pyruvate + Ubiquinol-8  (cytoplasm)
   Genes: WP_002912827.1 or KPNIH23_RS26960 or KPNIH23_RS12065

21. L-Citramalyl-CoA hydro-lyase
   (3S)-citramalyl-CoA(5-) ⇌ H2O + itaconyl-CoA(5-)  (cytoplasm)
   Genes: KPNIH23_RS06715

22. aldehyde dehydrogenase (aminoacetaldehyde, nad[c]), EC 1.2.1.3
   Aminoacetaldehyde + H2O + NAD+ ⇌ Glycine + 2 H+ + NADH  (cytoplasm)
   Genes: WP_004151035.1 or WP_004151810.1 or WP_004151779.1 or WP_004152003.1 or WP_004150814.1 or WP_004151568.1 or KPNIH23_RS26715 or WP_002901243.1 or WP_002915818.1 or KPNIH23_RS13035 or KPNIH23_RS13555

23. acetoin dehydrogenase, EC 1.1.1.5
   (R)-Acetoin + NAD+ → Diacetyl + H+ + NADH  (cytoplasm)
   Genes: KPNIH23_RS07995

24. (R)-Acetoin racemase
   (R)-Acetoin ⇌ (S)-Acetoin  (cytoplasm)
   Genes: KPNIH23_RS24270 or WP_002920259.1 or KPNIH23_RS06690 or KPNIH23_RS22140

25. 2-Oxogluterate synthase, EC 1.2.4.2, 1.8.1.4, 2.3.1.61
   CO2 + NADH + Succinyl-CoA → 2-Oxoglutarate + CoA + NAD+  (cytoplasm)
   Genes: KPNIH23_RS19550 or KPNIH23_RS19545 or WP_004151782.1

26. alcohol dehydrogenase (glycerol), EC 1.1.1.1
   D-Glyceraldehyde + H+ + NADH ⇌ Glycerol + NAD+  (cytoplasm)
   Genes: KPNIH23_RS04880 or WP_002904422.1 or WP_004151164.1 or WP_004173730.1 or KPNIH23_RS25315 or WP_002901258.1 or KPNIH23_RS03580 or WP_002886990.1 or KPNIH23_RS25135 or KPNIH23_RS15675 or WP_004151427.1 or WP_004173351.1 or KPNIH23_RS24660 or WP_004151585.1 or WP_002901714.1 or KPNIH23_RS19005

27. alcohol dehydrogenase Propanal
   H+ + NADH + Propanal ⇌ NAD+ + 1-Propanol  (cytoplasm)
   Genes: KPNIH23_RS08470

28. Dihydroxyacetone phosphotransferase, EC 2.7.1.121
   glycerone + Phosphoenolpyruvate → Dihydroxyacetone phosphate + Pyruvate  (cytoplasm)
   Genes: KPNIH23_RS08505 or KPNIH23_RS08505 or KPNIH23_RS08505 or KPNIH23_RS08500 or KPNIH23_RS08505 or KPNIH23_RS08495

29. Methylglyoxal Synthase, EC 4.2.3.3
   Dihydroxyacetone phosphate → methylglyoxal + phosphate  (cytoplasm)
   Genes: KPNIH23_RS20220 or WP_002898432.1

30. 2-Hydroxyethylenedicarboxylate hydro-lyase
   enol-Oxaloacetate ⇌ Acetylenedicarboxylate + H2O  (cytoplasm)
   Genes: WP_002915869.1

31. Lactaldehyde Dehydrogenase, EC 1.2.1.22
   H2O + (S)-lactaldehyde + NAD+ → 2 H+ + L-lactate + NADH  (cytoplasm)
   Genes: KPNIH23_RS01240 or KPNIH23_RS14655

32. S lactate acetaldehyde lyase formate forming
   L-lactate → Acetaldehyde + Formate  (cytoplasm)
   Genes: KPNIH23_RS24260 or KPNIH23_RS09200

33. L-Lactate dehydrogenase, irreversible
   2 Ferricytochrome c + L-lactate → 2 Ferrocytochrome C + 2 H+ + Pyruvate  (cytoplasm)
   Genes: KPNIH23_RS24640 or WP_002904491.1 or KPNIH23_RS24865 or KPNIH23_RS19950

34. L-Lactate dehydrogenase (ubiquinone), EC 1.1.2.3
   L-lactate + Ubiquinone-8 → Pyruvate + Ubiquinol-8  (cytoplasm)
   Genes: WP_002904491.1 or KPNIH23_RS24640 or KPNIH23_RS24865 or KPNIH23_RS19950

35. L-Lactate dehydrogenase (menaquinone), EC 1.1.2.3
   L-lactate + Menaquinone 8 → Menaquinol 8 + Pyruvate  (cytoplasm)
   Genes: WP_002904491.1 or KPNIH23_RS24640 or KPNIH23_RS24865 or KPNIH23_RS19950

36. Malic Enzyme (NADP), EC 1.1.1.40
   L-malate + NADP+ → CO2 + NADPH + Pyruvate  (cytoplasm)
   Genes: KPNIH23_RS14215

37. phosphoenolpyruvate carboxylase, EC 4.1.1.31
   CO2 + H2O + Phosphoenolpyruvate → H+ + Oxaloacetate + phosphate  (cytoplasm)
   Genes: KPNIH23_RS16035 or WP_004151857.1